bin39.mdl (vicru93/Community-scale-metabolic-modelling-in-AD): Terpenoid backbone biosynthesis
Organism: an organism or community that the file does not name
12 reactions and 12 genes.
The model file names no subsystems; reactions are grouped by the subsystem or pathway that their identifiers have in BiGG, VMH, KEGG or MetaCyc, so a group may be only a fragment of its pathway.

1. dimethyallyl diphosphate:NADP+ oxidoreductase (rxn04996_c0), EC 1.17.1.2
   NADPH + H+ + 1-Hydroxy-2-methyl-2-butenyl 4-diphosphate → H2O + NADP + DMAPP  (cytosol)
   Genes: bin39.fa_assembly.RAST.CDS.39 and bin39.fa_assembly.RAST.CDS.39_mRNA

2. Dimethylallyl-diphosphate:isopentenyl-diphosphate (rxn01213_c0), EC 2.5.1.1
   Isopentenyldiphosphate + DMAPP → PPi + H+ + Geranyldiphosphate  (cytosol)

3. Geranyl-diphosphate:isopentenyl-diphosphate geranyltrans-transferase (rxn01466_c0), EC 2.5.1.10
   Isopentenyldiphosphate + Geranyldiphosphate → PPi + H+ + Farnesyldiphosphate  (cytosol)
   Genes: bin39.fa_assembly.RAST.CDS.1833_mRNA and bin39.fa_assembly.RAST.CDS.1833

4. (2E,6E)-farnesyl-diphosphate:isopentenyl-diphosphate farnesyltranstransferase (adding 7 isopentenyl units) (rxn10785_c0), EC 2.5.1.91
   7 Isopentenyldiphosphate + Farnesyldiphosphate → 7 PPi + 7 H+ + all trans Decaprenyl diphosphate  (cytosol)

5. (2E,6E)-farnesyl-diphosphate:isopentenyl-diphosphate farnesyltranstransferase (adding 3 isopentenyl units) (rxn13477_c0), EC 2.5.1.83
   3 Isopentenyldiphosphate + Farnesyldiphosphate → 3 PPi + 3 H+ + all-trans-Hexaprenyl diphosphate  (cytosol)

6. 1-Deoxy-D-xylulose-5-phosphate isomeroreductase (rxn03958_c0), EC 1.1.1.267
   NADP + 2-C-methyl-D-erythritol4-phosphate ⇌ NADPH + H+ + 1-deoxy-D-xylulose5-phosphate  (cytosol)
   Genes: bin39.fa_assembly.RAST.CDS.1756 and bin39.fa_assembly.RAST.CDS.1841_mRNA and bin39.fa_assembly.RAST.CDS.1756_mRNA and bin39.fa_assembly.RAST.CDS.1841

7. 1-hydroxy-2-methyl-2-(E)-butenyl 4-diphosphate reductase (dmpp) (rxn08352_c0), EC 1.17.1.2
   NADH + H+ + 1-Hydroxy-2-methyl-2-butenyl 4-diphosphate → H2O + NAD + DMAPP  (cytosol)
   Genes: (bin39.fa_assembly.RAST.CDS.39 and bin39.fa_assembly.RAST.CDS.39_mRNA) or bin39.fa_assembly.RAST.CDS.39

8. isopentenyl-diphosphate:NAD+ oxidoreductase (rxn08756_c0), EC 1.17.1.2
   NADH + H+ + 1-Hydroxy-2-methyl-2-butenyl 4-diphosphate → H2O + NAD + Isopentenyldiphosphate  (cytosol)
   Genes: bin39.fa_assembly.RAST.CDS.39 and bin39.fa_assembly.RAST.CDS.39_mRNA

9. CTP: 2-C-Methyl-D-erythritol 4-phosphate cytidylyltransferase (rxn03907_c0), EC 2.7.7.60
   CTP + 2-C-methyl-D-erythritol4-phosphate → PPi + 4--cytidine5-diphospho-2-C-methyl-D-erythritol  (cytosol)
   Genes: bin39.fa_assembly.RAST.CDS.1698 and bin39.fa_assembly.RAST.CDS.1698_mRNA

10. ATP:4-(Cytidine 5'-diphospho)-2-C-methyl-D-erythritol 2-phosphotransferase (rxn03908_c0), EC 2.7.1.148
   ATP + 4--cytidine5-diphospho-2-C-methyl-D-erythritol → ADP + H+ + 2-phospho-4--cytidine5-diphospho-2-C-methyl-D-erythritol  (cytosol)

11. 2-Phospho-4-(cytidine 5'-diphospho)-2-C-methyl-D-erythritol CMP-lyase (cyclizing) (rxn03910_c0), EC 4.6.1.12
   2-phospho-4--cytidine5-diphospho-2-C-methyl-D-erythritol ⇌ CMP + 2-C-methyl-D-erythritol2-4-cyclodiphosphate  (cytosol)
   Genes: bin39.fa_assembly.RAST.CDS.1107 and bin39.fa_assembly.RAST.CDS.1107_mRNA

12. isopentenyl-diphosphate:NAD(P)+ oxidoreductase (rxn04113_c0), EC 1.17.1.2
   NADPH + H+ + 1-Hydroxy-2-methyl-2-butenyl 4-diphosphate → H2O + NADP + Isopentenyldiphosphate  (cytosol)
   Genes: (bin39.fa_assembly.RAST.CDS.39 and bin39.fa_assembly.RAST.CDS.39_mRNA) or bin39.fa_assembly.RAST.CDS.39